Cyanoamino acid metabolism - Aeromonas hydrophila AL06-06
KEGG pathway ahh00460
Organism: Aeromonas hydrophila AL06-06 (Prokaryotes > Bacteria > other Gammaproteobacteria > Aeromonas)
Projected from a reference pathway through KEGG orthologs, so not all of it need apply to this organism.
Only part of this genome's gene assignments is listed here.
Class: Metabolism > Metabolism of other amino acids

[Reactions]
- L-Aspartate => L-Asparagine. ATP + L-Aspartate + Ammonia <=> AMP + Diphosphate + L-Asparagine (R00483, EC 6.3.1.1). Catalysed by aspartate--ammonia ligase: RY45_21225.
- L-Asparagine => L-Aspartate. L-Asparagine + H2O <=> L-Aspartate + Ammonia (R00485, EC 3.5.1.1). Catalysed by L-asparaginase: ansA (RY45_17340), ansB (RY45_19790).
- 3-Cyano-L-alanine => gamma-Glutamyl-beta-cyanoalanine. 3-Cyano-L-alanine + L-Glutamate <=> gamma-Glutamyl-beta-cyanoalanine + H2O (R03970, EC 2.3.2.2). Catalysed by gamma-glutamyltranspeptidase / glutathione hydrolase: RY45_15740.
- 3-Aminopropiononitrile => gamma-Glutamyl-beta-aminopropiononitrile. 3-Aminopropiononitrile + L-Glutamate <=> gamma-Glutamyl-beta-aminopropiononitrile + H2O (R03971, EC 2.3.2.2). Catalysed by gamma-glutamyltranspeptidase / glutathione hydrolase: RY45_15740.
- Dhurrin => (S)-4-Hydroxymandelonitrile. Dhurrin + H2O <=> (S)-4-Hydroxymandelonitrile + beta-D-Glucose (R10035, EC 3.2.1.21). Catalysed by beta-glucosidase: RY45_14135.
- Glycine <=> L-Serine. 5,10-Methylenetetrahydrofolate + Glycine + H2O <=> Tetrahydrofolate + L-Serine (R00945, EC 2.1.2.1). Catalysed by glycine hydroxymethyltransferase: glyA (RY45_17200).
- Prunasin => Mandelonitrile. Prunasin + H2O <=> Mandelonitrile + D-Glucose (R02558, EC 3.2.1.21). Catalysed by beta-glucosidase: RY45_14135.
- Amygdalin => Prunasin. Prunasin + D-Glucose <=> Amygdalin + H2O (R02985, EC 3.2.1.21). Catalysed by beta-glucosidase: RY45_14135.
- Lotaustralin => (2R)-2-Hydroxy-2-methylbutanenitrile. Lotaustralin + H2O <=> (2R)-2-Hydroxy-2-methylbutanenitrile + beta-D-Glucose (R10039, EC 3.2.1.21). Catalysed by beta-glucosidase: RY45_14135.
- Linamarin => Acetone cyanohydrin. Linamarin + H2O <=> Acetone cyanohydrin + beta-D-Glucose (R10040, EC 3.2.1.21). Catalysed by beta-glucosidase: RY45_14135.
